One subsystem of 2702.335 (emmamglass/Gardnerella_Pangenome), a genome-scale metabolic model of Gardnerella vaginalis: 4 reactions and 1 gene.
The model file names no subsystems; reactions are grouped by the subsystem or pathway that their identifiers have in BiGG, VMH, KEGG or MetaCyc, so a group may be only a fragment of its pathway.
Gene identifiers with a prefix, such as gva:HMPREF0424_0896, appear to be sequence matches in KEGG and can belong to other species.

reaction | equation | compartment | EC | gene rule | PMID
1D-myo-Inositol 4-phosphate phosphohydrolase | Inositol 4-phosphate + H2O → Phosphate + L-Inositol | cytosol | 3.1.3.25 | gva:HMPREF0424_0896 | -
CDPdiacylglycerol:myo-inositol 3-phosphatidyltransferase | L-Inositol + CDP-diacylglycerol ⇌ 1-Phosphatidyl-myo-inositol + CMP + H+ | cytosol | 2.7.8.11 | - | -
1-Phosphatidyl-D-myo-inositol inositolphosphohydrolase | H2O + 1-Phosphatidyl-myo-inositol ⇌ H+ + Inositol 1-phosphate + 1,2-Diacyl-sn-glycerol | cytosol | 3.1.4.3, 4.6.1.13 | - | -
1D-myo-Inositol 1-phosphate phosphohydrolase | Inositol 1-phosphate + H2O → L-Inositol + Phosphate | cytosol | 3.1.3.25 | gva:HMPREF0424_0896 | -

Subsystem: Inositol phosphate metabolism